SRR9275175.asm1 (Gibbons-Lab/2021_microbiome_course_data): Fatty Acid Metabolism
Organism: an organism or community that the file does not name
33 reactions and 11 genes.
The model file names no subsystems; reactions are grouped by the subsystem or pathway that their identifiers have in BiGG, VMH, KEGG or MetaCyc, so a group may be only a fragment of its pathway.

1. Linoleoyl-CoA hydrolase (18:2(9Z,12Z)) (FACOAE1829Z12Z), EC 3.1.2.2
   H2O + Linoleic coenzyme A → CoA + H+ + Linoleic acid (all cis C18:2) n-6  (cytosol)

2. Fatty acid  CoA ligase  tetradecenoate (FACOAL141), EC 6.2.1.3
   ATP + CoA + Tetradecenoate (n-C14:1) → AMP + Diphosphate + Tetradecenoyl-CoA (n-C14:1CoA)  (cytosol)
   Genes: k141_122_113 or k141_125_16 or k141_131_17 or k141_150_69 or k141_34_163

3. Fatty acid  CoA ligase  hexanoate (FACOAL60i)
   ATP + CoA + Hexanoate (n-C6:0) → AMP + Hexanoyl-CoA (n-C6:0CoA) + Diphosphate  (cytosol)
   Genes: k141_150_69

4. Fatty acid  CoA ligase  heptanoate transport via vectoral Co A coupling (FACOAL70t2pp)
   ATP [cytosol] + CoA [cytosol] + H+ [periplasm] + Heptanoate [periplasm] → AMP [cytosol] + H+ [cytosol] + Heptanoyl-COA [cytosol] + Diphosphate [cytosol]
   Genes: k141_150_69 or k141_34_28

5. Acyl CoA dehydrogenase  heptanoyl CoA (ACOAD10f)
   FAD + Heptanoyl-COA + 2 H+ ⇌ FADH2 + Hep 2 enoyl CoA  (cytosol)

6. Fatty acid CoA thioesterase  heptanoate (FACOAE70)
   H2O + Heptanoyl-COA → CoA + H+ + Heptanoate  (cytosol)

7. Acyl-CoA synthetase (7:0) (FACOAL_70_c)
   ATP + CoA + Heptanoate → AMP + Heptanoyl-COA + Diphosphate  (cytosol)
   Genes: k141_150_69 or k141_34_163

8. Fatty acid  CoA ligase  Phenyl pentanoate transport via vectoral Co A coupling (FACOALP50t2pp)
   ATP [cytosol] + CoA [cytosol] + H+ [periplasm] + 5 phenylvaleric acid [periplasm] → AMP [cytosol] + H+ [cytosol] + Diphosphate [cytosol] + Phenyl Pentanoyl CoA Phe C50CoA [cytosol]
   Genes: k141_150_69 or k141_34_28

9. Acyl CoA dehydrogenase  Phenylpentanoyl CoA (ACOAD17f)
   FAD + Phenyl Pentanoyl CoA Phe C50CoA + 2 H+ ⇌ FADH2 + Phenyl pent 2 enoyl CoA  (cytosol)

10. Fatty acid  CoA ligase  Phenyl hexanoate transport via vectoral Co A coupling (FACOALP60t2pp)
   ATP [cytosol] + CoA [cytosol] + H+ [periplasm] + 6 Phenylhexanoic acid [periplasm] → AMP [cytosol] + H+ [cytosol] + Phenyl Hexanoyl CoA Phe C160CoA [cytosol] + Diphosphate [cytosol]
   Genes: k141_150_69 or k141_34_28

11. Acyl CoA dehydrogenase  Phenylhexanoyl CoA (ACOAD16f)
   FAD + Phenyl Hexanoyl CoA Phe C160CoA + 2 H+ ⇌ FADH2 + Phenyl hexa 2 enoyl CoA  (cytosol)

12. Fatty acid  CoA ligase  Phenyl heptanoate transport via vectoral Co A coupling (FACOALP70t2pp)
   ATP [cytosol] + CoA [cytosol] + H+ [periplasm] + 7 Phenylheptanoic acid [periplasm] → AMP [cytosol] + H+ [cytosol] + Phenyl Heptanoyl CoA Phe C70CoA [cytosol] + Diphosphate [cytosol]
   Genes: k141_150_69 or k141_34_28

13. Acyl CoA dehydrogenase  Phenylheptanoyl CoA (ACOAD15f)
   FAD + Phenyl Heptanoyl CoA Phe C70CoA + 2 H+ ⇌ FADH2 + Phenyl hepta 2 enoyl CoA  (cytosol)

14. Fatty acid  CoA ligase  Phenyl octanoate transport via vectoral Co A coupling (FACOALP80t2pp)
   ATP [cytosol] + CoA [cytosol] + H+ [periplasm] + 8 Phenyloctanoic acid [periplasm] → AMP [cytosol] + H+ [cytosol] + Phenyl Octanoyl CoA Phe C80CoA [cytosol] + Diphosphate [cytosol]
   Genes: k141_150_69 or k141_34_28

15. Acyl CoA dehydrogenase  Phenyloctanoyl CoA (ACOAD14f)
   FAD + Phenyl Octanoyl CoA Phe C80CoA + 2 H+ ⇌ FADH2 + Phenyl octa 2 enoyl CoA  (cytosol)

16. Palmitoyl Coenzyme A Hydrolase (HMR_0260)
   H2O + Vaccenyl coenzyme A → CoA + H+ + Vaccenic acid  (cytosol)

17. Malonyl-CoA Decarboxylase cytoplasmic (MCD), EC 4.1.1.9
   H+ + Malonyl CoA → Acetyl-CoA + CO2  (cytosol)
   Genes: k141_145_114 and k141_164_7 and k141_164_8

18. Fatty acid synthase  n C80   lumped reaction (FAS80_L), EC 2.3.1.85
   Acetyl-CoA + 8 H+ + 3 Malonyl CoA + 6 NADPH → 3 CO2 + 4 CoA + 2 H2O + 6 NADP+ + Octanoate (n-C8:0)  (cytosol)
   Genes: k141_64_49

19. Fatty acid synthase  n C100 (FAS100), EC 2.3.1.85
   3 H+ + Malonyl CoA + 2 NADPH + Octanoate (n-C8:0) → CO2 + CoA + Decanoate (n-C10:0) + H2O + 2 NADP+  (cytosol)
   Genes: k141_64_49

20. Fatty acid synthase  n C120 (FAS120), EC 2.3.1.85
   Decanoate (n-C10:0) + 3 H+ + Malonyl CoA + 2 NADPH → CO2 + CoA + Dodecanoate (n-C12:0) + H2O + 2 NADP+  (cytosol)
   Genes: k141_64_49

21. Fatty acid synthase  n C140 (FAS140), EC 2.3.1.85
   Dodecanoate (n-C12:0) + 3 H+ + Malonyl CoA + 2 NADPH → CO2 + CoA + H2O + 2 NADP+ + Tetradecanoate (n-C14:0)  (cytosol)
   Genes: k141_123_37 or k141_64_49

22. Fatty acid oxidation (tetradecanoate) (FAO1)
   ATP + 7 CoA + 6 FAD + 6 H2O + 6 NAD+ + Tetradecanoate (n-C14:0) → 7 Acetyl-CoA + AMP + 6 FADH2 + 6 H+ + 6 NADH + Diphosphate  (cytosol)

23. Fatty acid synthase  n C160 (FAS160), EC 2.3.1.85
   3 H+ + Malonyl CoA + 2 NADPH + Tetradecanoate (n-C14:0) → CO2 + CoA + H2O + Hexadecanoate (n-C16:0) + 2 NADP+  (cytosol)
   Genes: k141_64_49

24. Fatty acid synthase  n C180 (FAS180), EC 2.3.1.85
   3 H+ + Hexadecanoate (n-C16:0) + Malonyl CoA + 2 NADPH → CO2 + CoA + H2O + 2 NADP+ + Octadecanoate (n-C18:0)  (cytosol)
   Genes: k141_64_49

25. Fatty acid oxidation (octadecanoate) (FAO3)
   ATP + 9 CoA + 8 FAD + 8 H2O + 8 NAD+ + Octadecanoate (n-C18:0) → 9 Acetyl-CoA + AMP + 8 FADH2 + 8 H+ + 8 NADH + Diphosphate  (cytosol)

26. Fatty acid synthase  n C181 (FAS181)
   4 H+ + Hexadecanoate (n-C16:0) + Malonyl CoA + 3 NADPH + O2 → CO2 + CoA + 3 H2O + 3 NADP+ + Octadecenoate (n-C18:1)  (cytosol)
   Genes: k141_64_49

27. Fatty acid synthase  n C161 (FAS161)
   4 H+ + Malonyl CoA + 3 NADPH + O2 + Tetradecanoate (n-C14:0) → CO2 + CoA + 3 H2O + Hexadecenoate (n-C16:1) + 3 NADP+  (cytosol)
   Genes: k141_64_49

28. FAO11
   ATP + 8 CoA + 6 FAD + 7 H2O + Hexadecenoate (n-C16:1) + 7 NAD+ → 8 Acetyl-CoA + AMP + 6 FADH2 + 7 H+ + 7 NADH + Diphosphate  (cytosol)

29. Long-Chain-Fatty-Acid Coenzyme A Ligase (HMR_0188)
   ATP + CoA + Dodecanoate (n-C12:0) → AMP + Dodecanoyl-CoA (n-C12:0CoA) + Diphosphate  (cytosol)
   Genes: k141_125_16 or k141_131_17 or k141_150_69 or k141_34_163

30. Fatty acid CoA thioesterase  pentanoate (FACOAE50)
   H2O + Pentanoyl-CoA → CoA + H+ + Pentanoate  (cytosol)

31. Fatty acid  CoA ligase  pentanoate (FACOAL50i)
   ATP + CoA + Pentanoate → AMP + Diphosphate + Pentanoyl-CoA  (cytosol)
   Genes: k141_150_69

32. Fatty acid CoA thioesterase  nonanoate (FACOAE90)
   H2O + Nonanoyl CoA → CoA + H+ + Nonanoate  (cytosol)

33. Fatty acid  CoA ligase  nonanoic acid (FACOAL90i)
   ATP + CoA + Nonanoate → AMP + Nonanoyl CoA + Diphosphate  (cytosol)
   Genes: k141_150_69

Genes: k141_122_113, k141_125_16, k141_131_17, k141_150_69, k141_34_163, k141_34_28, k141_64_49, k141_123_37, k141_145_114, k141_164_7, k141_164_8